Fructose and mannose metabolism in an organism or community that the file does not name
Subsystem of M_xanthus_model_V4 (BondonMickael/M_xanthus-E_coli-Predation), a genome-scale metabolic model of an organism or community that the file does not name. It holds 8 reactions and 9 genes.
The model file names no subsystems; reactions are grouped by the subsystem or pathway that their identifiers have in BiGG, VMH, KEGG or MetaCyc, so a group may be only a fragment of its pathway.

- Protein N-pros-phosphohistidine + L-Sorbose ⇌ L-Sorbose 1P + Protein histidine in the cytosol. Protein-N(pai)-phosphohistidine:sugar N(pai)-phosphotransferase (EC 2.7.1.69), encoded by MXAN_6533.
- ATP + D-fructose-1-phosphate → ADP + D-fructose-1,6-bisphosphate + H+ in the cytosol. ATP:D-fructose-1-phosphate 6-phosphotransferase (EC 2.7.1.56), encoded by MXAN_2372.
- L-Fuculose1-phosphate ⇌ Glycerone-phosphate + L-Lactaldehyde in the cytosol. L-Fuculose-1-phosphate lactaldehyde-lyase (EC 4.1.2.17), encoded by MXAN_6384.
- NAD + Sorbitol ⇌ D-Fructose + H+ + NADH in the cytosol. D-Glucitol:NAD+ 2-oxidoreductase (EC 1.1.1.14, 1.1.1.15), encoded by MXAN_6159.
- D-mannose-6-phosphate ⇌ D-Mannose1-phosphate in the cytosol. D-Mannose 6-phosphate 1,6-phosphomutase (EC 5.4.2.8), encoded by MXAN_6499 and MXAN_3503.
- GTP + D-Mannose1-phosphate → GDP-mannose + PPi in the cytosol. GTP:alpha-D-mannose-1-phosphate guanylyltransferase (EC 2.7.7.13), encoded by MXAN_6501.
- GDP-mannose → GDP-4-dehydro-D-rhamnose + H2O in the cytosol. GDP-mannose 4,6-hydro-lyase (GDP-4-dehydro-6-deoxy-D-mannose-forming) [c] (EC 4.2.1.47), encoded by MXAN_5327 and MXAN_5328.
- GDP + D-Mannose1-phosphate → GDP-mannose + Phosphate in the cytosol. GDP:D-mannose-1-phosphate guanylyltransferase (EC 2.7.7.22), encoded by MXAN_6501.